GlycolysisGluconeogenesis in Escherichia coli str. K-12 substr. MG1655
Subsystem of iAF1260b (zakandrewking/Theseus), a genome-scale metabolic model of Escherichia coli str. K-12 substr. MG1655. It holds 22 reactions and 32 genes.

1. enolase, EC 4.2.1.11
   D Glycerate 2 phosphate <=> H2O + Phosphoenolpyruvate  (cytosol)
   Genes: eno [b2779]

2. pyruvate kinase, EC 2.7.1.40
   Phosphoenolpyruvate + ADP + H => Pyruvate + ATP  (cytosol)
   Genes: pykA [b1854] or pykF [b1676]

3. pyruvate dehydrogenase, EC 1.2.1, 1.2.1.51, 1.2.4.1
   Pyruvate + NAD+ + CoA => Acetyl CoA + CO2 + Nicotinamide adenine dinucleotide reduced  (cytosol)
   Genes: aceE [b0114] and aceF [b0115] and lpd [b0116]

4. phosphoenolpyruvate synthase, EC 2.7.9.2
   H2O + ATP + Pyruvate => Phosphate + AMP + 2 H + Phosphoenolpyruvate  (cytosol)
   Genes: ppsA [b1702]

5. Glucose 1 phosphatase, EC 3.1.3.10
   D Glucose 1 phosphate + H2O => D Glucose + Phosphate  (periplasm)
   Genes: agp [b1002]

6. phosphoglycerate mutase, EC 5.4.2.1, 5.4.2.11, 5.4.2.12
   D Glycerate 2 phosphate <=> 3 Phospho D glycerate  (cytosol)
   Genes: gpmM [b3612] or ytjC [b4395] or gpmA [b0755]

7. phosphoglycerate kinase, EC 2.7.2.3
   3 Phospho D glycerate + ATP <=> ADP + 3 Phospho D glyceroyl phosphate  (cytosol)
   Genes: pgk [b2926]

8. glyceraldehyde 3 phosphate dehydrogenase, EC 1.2.1.12, 1.2.1.59
   Phosphate + Glyceraldehyde 3 phosphate + NAD+ <=> Nicotinamide adenine dinucleotide reduced + 3 Phospho D glyceroyl phosphate + H  (cytosol)
   Genes: gapA [b1779]

9. fructose 6 phosphate aldolase, EC 4.1.2
   D Fructose 6 phosphate <=> Glyceraldehyde 3 phosphate + Dihydroxyacetone  (cytosol)
   Genes: fsaA [b0825] or fsaB [b3946]

10. fructose bisphosphate aldolase, EC 4.1.2.13
   D Fructose 1 6 bisphosphate <=> Glyceraldehyde 3 phosphate + Dihydroxyacetone phosphate  (cytosol)
   Genes: fbaB [b2097] or ydjI [b1773] or fbaA [b2925]

11. triose phosphate isomerase, EC 5.3.1.1
   Dihydroxyacetone phosphate <=> Glyceraldehyde 3 phosphate  (cytosol)
   Genes: tpiA [b3919]

12. fructose bisphosphatase, EC 3.1.3.11
   D Fructose 1 6 bisphosphate + H2O => D Fructose 6 phosphate + Phosphate  (cytosol)
   Genes: glpX [b3925] or fbp [b4232]

13. phosphofructokinase, EC 2.7.1.11
   ATP + D Fructose 6 phosphate => D Fructose 1 6 bisphosphate + ADP + H  (cytosol)
   Genes: pfkA [b3916] or pfkB [b1723]

14. glucose 6 phosphate isomerase, EC 5.3.1.9
   D Glucose 6 phosphate <=> D Fructose 6 phosphate  (cytosol)
   Genes: pgi [b4025]

15. glucose 6 phosphate phosphatase, EC 3.1.3.58, 3.1.3.9
   D Glucose 6 phosphate + H2O => D Glucose + Phosphate  (cytosol)
   Genes: ybiV [b0822]

16. hexokinase D glucoseATP, EC 2.7.1.1, 2.7.1.2
   D Glucose + ATP => ADP + H + D Glucose 6 phosphate  (cytosol)
   Genes: glk [b2388]

17. 1 4 alpha glucan branching enzyme glycogen bglycogen, EC 2.4.1.18
   glycogen => branching glycogen  (cytosol)
   Genes: glgB [b3432]

18. glycogen phosphorylase, EC 2.4.1.1
   branching glycogen + Phosphate => D Glucose 1 phosphate  (cytosol)
   Genes: malP [b3417] or glgP [b3428]

19. glucose 1 phosphate adenylyltransferase, EC 2.7.7.27
   D Glucose 1 phosphate + H + ATP => ADPglucose + Diphosphate  (cytosol)
   Genes: glgC [b3430]

20. glycogen synthase ADPGlc, EC 2.4.1.21
   ADPglucose => ADP + glycogen + H  (cytosol)
   Genes: glgA [b3429]

21. glycogen phosphorylase
   glycogen + Phosphate => D Glucose 1 phosphate  (cytosol)
   Genes: glgP [b3428] or malP [b3417]

22. glycogen debranching enzyme bglycogen glycogen, EC 2.4.1.18
   branching glycogen => glycogen  (cytosol)
   Genes: glgX [b3431]

Genes: eno, fsaA, fsaB, fbaB, ydjI, fbaA, glpX, fbp, agp, ybiV, gapA, glgB, glgP, malP, glgA, glgX, glgC, glk, aceE, aceF, lpd, pfkA, pfkB, pgi, pgk, gpmM, ytjC, gpmA, ppsA, pykA, pykF, tpiA